AGORA2 Stenotrophomonas maltophilia D457: Pentose and glucuronate interconversions
Organism: Stenotrophomonas maltophilia D457
6 reactions and 7 genes.

reaction | equation | compartment | EC | gene rule | PMID
A5PISO: arabinose-5-phosphate isomerase | D-ribulose 5-phosphate(2-) ⇌ D-Arabinose 5-phosphate | cytosol | 5.3.1.13 | g.25005.CDS.1214 | -
DRIBI: D ribose aldose ketose isomerase | D-ribose ⇌ D-ribulose | cytosol | - | g.25005.CDS.3952 | -
PRKIN: ATP:D-ribulose-5-phosphate 1-phosphotransferase | ATP + D-ribulose 5-phosphate(2-) ⇌ ADP + H+ + D-Ribulose 1,5-bisphosphate | cytosol | 2.7.1.19 | g.25005.CDS.767 | -
RB5PE: L-ribulose-5-phosphate 3-epimerase | L-Ribulose 5-phosphate ⇌ L-Xylulose 5-phosphate | cytosol | 5.1.3.22, 5.-.-.- | 1163399.5.4007_38.peg | -
UDPGDr: UDPglucoseNAD+ oxidoreductase | H2O + 2 NAD+ + UDPglucose ⇌ 3 H+ + 2 NADH + UDP-D-glucuronate | cytosol | 1.1.1.22 | g.25005.CDS.2475 | -
XYLI1: xylose isomerase | aldehydo-D-xylose ⇌ D-xylulose | cytosol | 5.3.1.5 | g.25005.CDS.2702 or g.25005.CDS.1633 | -